model_glucose_p_ace_ethanol (bioasp/seed2lp): Arginine and proline metabolism
Organism: Escherichia coli str. K-12 substr. MG1655
40 reactions and 41 genes.
The model file names no subsystems; reactions are grouped by the subsystem or pathway that their identifiers have in BiGG, VMH, KEGG or MetaCyc, so a group may be only a fragment of its pathway.

- N2-Acetyl-L-ornithine + H2O -> Acetate + Ornithine in the cytosol. Acetylornithine deacetylase (EC 3.5.1.16, 3.5.1.14), encoded by argE [b3957].
- H+ + Ornithine -> CO2 + Putrescine in the cytosol. Ornithine Decarboxylase (EC 4.1.1.17), encoded by speC [b2965] or speF [b0693].
- 2-Oxoglutarate + Putrescine -> 4-Aminobutanal + L-Glutamate in the cytosol. Putrescine Transaminase (EC 2.6.1.29, 2.6.1.82), encoded by patA [b3073].
- 4-Aminobutanal + H2O + Nicotinamide adenine dinucleotide -> 4-Aminobutanoate + 2 H+ + Nicotinamide adenine dinucleotide - reduced in the cytosol. Aminobutyraldehyde dehydrogenase (EC 1.2.1.19, 1.2.1.3, 1.2.1.-), encoded by patD [b1444].
- 4-Aminobutanoate + 2-Oxoglutarate -> L-Glutamate + Succinic semialdehyde in the cytosol. 4-aminobutyrate transaminase (EC 2.6.1.19), encoded by gabT [b2662] or puuE [b1302].
- Acetyl-CoA + L-Glutamate -> N-Acetyl-L-glutamate + Coenzyme A + H+ in the cytosol. N-acetylglutamate synthase (EC 2.3.1.1), encoded by argA [b2818].
- N-Acetyl-L-glutamate + ATP -> N-Acetyl-L-glutamyl 5-phosphate + ADP in the cytosol. Acetylglutamate kinase (EC 2.7.2.8), encoded by argB [b3959].
- N-Acetyl-L-glutamate 5-semialdehyde + Nicotinamide adenine dinucleotide phosphate + Phosphate <-> N-Acetyl-L-glutamyl 5-phosphate + H+ + Nicotinamide adenine dinucleotide phosphate - reduced in the cytosol. N-acetyl-g-glutamyl-phosphate reductase (EC 1.2.1.38), encoded by argC [b3958].
- N2-Acetyl-L-ornithine + 2-Oxoglutarate <-> N-Acetyl-L-glutamate 5-semialdehyde + L-Glutamate in the cytosol. Acetylornithine transaminase (EC 2.6.1.11), encoded by astC [b1748] or argD [b3359].
- N-Acetyl-L-glutamate 5-semialdehyde + H2O -> Acetate + L-Glutamate 5-semialdehyde in the cytosol. N-acetylornithine deacetylase, encoded by argE [b3957].
- L-Glutamate 5-semialdehyde -> 1-Pyrroline-5-carboxylate + H2O + H+ in the cytosol. L-glutamate 5-semialdehyde dehydratase (spontaneous), spontaneous (no gene).
- 1-Pyrroline-5-carboxylate + 2 H2O + Nicotinamide adenine dinucleotide -> L-Glutamate + H+ + Nicotinamide adenine dinucleotide - reduced in the cytosol. 1-pyrroline-5-carboxylate dehydrogenase (EC 1.5.1.12, 1.2.1.88), encoded by putA [b1014].
- ATP + L-Glutamate -> ADP + L-Glutamate 5-phosphate in the cytosol. Glutamate 5-kinase (EC 2.7.2.11), encoded by proB [b0242].
- L-Glutamate 5-phosphate + H+ + Nicotinamide adenine dinucleotide phosphate - reduced -> L-Glutamate 5-semialdehyde + Nicotinamide adenine dinucleotide phosphate + Phosphate in the cytosol. Glutamate-5-semialdehyde dehydrogenase (EC 1.2.1.41), encoded by proA [b0243].
- 1-Pyrroline-5-carboxylate + 2 H+ + Nicotinamide adenine dinucleotide phosphate - reduced -> Nicotinamide adenine dinucleotide phosphate + L-Proline in the cytosol. Pyrroline-5-carboxylate reductase (EC 1.5.1.2), encoded by proC [b0386].
- Flavin adenine dinucleotide oxidized + L-Proline -> 1-Pyrroline-5-carboxylate + Flavin adenine dinucleotide reduced + H+ in the cytosol. Proline dehydrogenase (EC 1.5.-.-, 1.5.99.8), encoded by putA [b1014].
- H+ + Nicotinamide adenine dinucleotide - reduced + Succinic semialdehyde <-> Gamma-hydroxybutyrate + Nicotinamide adenine dinucleotide in the cytosol. Gamma-hydroxybutyrate dehydrogenase (NADH) (EC 1.1.1.61), encoded by yihU [b3882].
- H2O + Nicotinamide adenine dinucleotide + Succinic semialdehyde -> 2 H+ + Nicotinamide adenine dinucleotide - reduced + Succinate in the cytosol. Succinate-semialdehyde dehydrogenase (NAD) (EC 1.2.1.16, 1.2.1.24), encoded by sad [b1525].
- H2O + Nicotinamide adenine dinucleotide phosphate + Succinic semialdehyde -> 2 H+ + Nicotinamide adenine dinucleotide phosphate - reduced + Succinate in the cytosol. Succinate-semialdehyde dehydrogenase (NADP) (EC 1.2.1.79, 1.2.1.16), encoded by gabD [b2661] or sad [b1525].
- S-Adenosylmethioninamine + Putrescine -> 5-Methylthioadenosine + H+ + Spermidine in the cytosol. Spermidine synthase (EC 2.5.1.16), encoded by speE [b0121].
- 5-Methylthioadenosine + H2O -> 5-Methylthio-D-ribose + Adenine in the cytosol. Methylthioadenosine nucleosidase (EC 3.2.2.9, 3.2.2.16), encoded by mtn [b0159].
- ATP + Reduced glutathione + Spermidine -> ADP + Glutathionylspermidine + H+ + Phosphate in the cytosol. Glutathionylspermidine synthetase (EC 6.3.1.8, 6.3.1.9), encoded by gss [b2988].
- Glutathionylspermidine + H2O -> Reduced glutathione + Spermidine in the cytosol. Glutathionylspermidine amidase (EC 3.5.1.-, 3.5.1.78), encoded by gss [b2988].
- Acetyl-CoA + Spermidine -> N1-Acetylspermidine + Coenzyme A + H+ in the cytosol. Spermidine acetyltransferase (EC 2.3.1.57), encoded by speG [b1584].
- Acetyl-CoA + Spermidine -> Coenzyme A + H+ + N8-Acetylspermidine in the cytosol. Spermidine acetyltransferase (N8) (EC 2.6.1.29, 2.3.1.57), encoded by speG [b1584].
- Carbamoyl phosphate + Ornithine <-> L-Citrulline + H+ + Phosphate in the cytosol. Ornithine carbamoyltransferase (EC 2.1.3.3), encoded by argI [b4254] or argF [b0273].
- L-Aspartate + ATP + L-Citrulline -> AMP + N(omega)-(L-Arginino)succinate + H+ + Diphosphate in the cytosol. Argininosuccinate synthase (EC 6.3.4.5), encoded by argG [b3172].
- N(omega)-(L-Arginino)succinate <-> L-Arginine + Fumarate in the cytosol. Argininosuccinate lyase (EC 4.3.2.1), encoded by argH [b3960].
- L-Arginine + Succinyl-CoA -> Coenzyme A + H+ + N2-Succinyl-L-arginine in the cytosol. Arginine succinyltransferase (EC 2.3.1.109), encoded by astA [b1747].
- 2 H2O + 2 H+ + N2-Succinyl-L-arginine -> CO2 + 2 Ammonium + N2-Succinyl-L-ornithine in the cytosol. Succinylarginine dihydrolase (EC 3.5.3.23), encoded by astB [b1745].
- 2-Oxoglutarate + N2-Succinyl-L-ornithine -> L-Glutamate + N2-Succinyl-L-glutamate 5-semialdehyde in the cytosol. Succinylornithine transaminase (EC 2.6.1.81), encoded by astC [b1748].
- H2O + Nicotinamide adenine dinucleotide + N2-Succinyl-L-glutamate 5-semialdehyde -> 2 H+ + Nicotinamide adenine dinucleotide - reduced + N2-Succinyl-L-glutamate in the cytosol. Succinylglutamic semialdehyde dehydrogenase (EC 1.2.1.71), encoded by astD [b1746].
- H2O + N2-Succinyl-L-glutamate -> L-Glutamate + Succinate in the cytosol. Succinylglutamate desuccinylase (EC 3.5.1.96), encoded by astE [b1744].
- L-Arginine + H+ -> Agmatine + CO2 in the cytosol. Arginine decarboxylase (EC 4.1.1.19), encoded by adiA [b4117].
- Agmatine + H2O -> Putrescine + Urea in the cytosol. Agmatinase (EC 3.5.3.11), encoded by speB [b2937].
- S-Adenosyl-L-methionine + H+ -> S-Adenosylmethioninamine + CO2 in the cytosol. Adenosylmethionine decarboxylase (EC 4.1.1.50), encoded by speD [b0120].
- 1,5-Diaminopentane + S-Adenosylmethioninamine -> 5-Methylthioadenosine + H+ + N-3-aminopropyl-1,5-diaminopentane in the cytosol. Aminopropylcadaverine synthase (EC 2.5.1.16), encoded by speE [b0121].
- H2O + L-Prolinylglycine -> Glycine + L-Proline in the cytosol. Aminopeptidase (pro-gly), encoded by pepA [b4260] or pepD [b0237] or pepB [b2523] or pepN [b0932].
- 2 ATP + L-Glutamine + H2O + Bicarbonate -> 2 ADP + Carbamoyl phosphate + L-Glutamate + 2 H+ + Phosphate in the cytosol. Carbamoyl-phosphate synthase (glutamine-hydrolysing) (EC 6.3.5.5), encoded by carA [b0032] and carB [b0033].
- L-Arginine + H+ -> Agmatine + CO2 in the periplasm. Arginine decarboxylase (EC 4.1.1.19), encoded by speA [b2938].